Vitamin B12 metabolism in Bacillus subtilis subsp natto BEST195
Subsystem of AGORA2 Bacillus subtilis subsp natto BEST195, a genome-scale metabolic model of Bacillus subtilis subsp natto BEST195, version 2.01. It holds 13 reactions and 8 genes.

1. adenosylcobinamide amidohydrolase, EC 3.5.1.90
   adenosyl-cobyric acid + 1-Aminopropan-2-ol <-> Adenosyl cobinamide + Water  (cytosol)
   Genes: BSNT_RS17145
   MetaNetX MNXR81558

2. Adenosyl cobinamide kinase, EC 2.7.1.156
   Adenosyl cobinamide + ATP -> Adenosyl cobinamide phosphate + ADP + proton  (cytosol)
   MetaNetX MNXR81559

3. Adenosyl cobinamide phosphate guanyltransferase, EC 2.7.1.156
   Adenosyl cobinamide phosphate + GTP + proton -> Adenosine-GDP-cobinamide + Diphosphate  (cytosol)
   MetaNetX MNXR356

4. Adenosylcobalamin 5-phosphate synthase, EC 3.1.3.73
   Adenosine-GDP-cobinamide + N1-(alpha-D-ribosyl)-5,6-dimethylbenzimidazole -> Adenosylcobalamin + GMP + proton  (cytosol)
   MetaNetX MNXR81563

5. cob(I)alamin adenosyltransferase, EC 2.5.1.17
   ATP + Cob(I)alamin + proton <-> Adenosylcobalamin + triphosphate(5-)  (cytosol)
   MetaNetX MNXR81874

6. Cobinamide adenyltransferase, EC 2.5.1.17
   ATP + Cobinamide + proton <-> Adenosyl cobinamide + triphosphate(5-)  (cytosol)
   MetaNetX MNXR81868

7. Oxygen Independent coproporphyrinogen-III oxidase, EC 1.3.99.22
   2 S-Adenosyl-L-methionine + Coproporphyrinogen III -> 2 Carbon dioxide + 2 5-Deoxyadenosine + 2 L-methionine + Protoporphyrinogen IX  (cytosol)
   Genes: BSNT_RS05535
   MetaNetX MNXR1273

8. cob(I)yrinic acid a,c-diamide adenosyltransferase, EC 2.5.1.17
   ATP + Cob(I)yrinate a,c diamide + proton -> Adenosyl cobyrinate diamide + triphosphate(5-)  (cytosol)
   Genes: 645657.3.4284_30.peg
   MetaNetX MNXR82082

9. alpha-ribazole 5-phosphate phosphatase, EC 3.1.3.-
   N1-(5-Phospho-alpha-D-ribosyl)-5,6-dimethylbenzimidazole + Water -> hydrogenphosphate + N1-(alpha-D-ribosyl)-5,6-dimethylbenzimidazole  (cytosol)
   MetaNetX MNXR4671

10. S adenosyl L methionine uroporphyrinogen III C methyltransferase
   S-Adenosyl-L-methionine + Uroporphyrinogen III <-> S-Adenosyl-L-homocysteine + proton + Precorrin 1  (cytosol)
   Genes: BSNT_RS08725 or BSNT_RS01900
   MetaNetX MNXR5475

11. S adenosyl L methionine precorrin 1 C methyltransferase
   S-Adenosyl-L-methionine + Precorrin 1 <-> S-Adenosyl-L-homocysteine + dihydrosirohydrochlorin  (cytosol)
   Genes: BSNT_RS08725 or BSNT_RS01900
   MetaNetX MNXR6043

12. sirohydrochlorin dehydrogenase (NAD), EC 1.3.1.76, 2.1.1.107
   dihydrosirohydrochlorin + Nicotinamide adenine dinucleotide -> proton + Nicotinamide adenine dinucleotide - reduced + sirohydrochlorin  (cytosol)
   Genes: 645657.3.1219_2.peg or 645657.3.2604_2.peg or 645657.3.2606_1.peg
   MetaNetX MNXR69898

13. sirohydrochlorin ferrochelatase, EC 2.1.1.107, 1.3.1.76, 4.99.1.4
   Fe2+ + sirohydrochlorin -> 3 proton + Siroheme  (cytosol)
   MetaNetX MNXR69900

Genes: BSNT_RS17145, BSNT_RS05535, 645657.3.4284_30.peg, BSNT_RS08725, BSNT_RS01900, 645657.3.1219_2.peg, 645657.3.2604_2.peg, 645657.3.2606_1.peg